Pyruvate metabolism in an organism or community that the file does not name
Subsystem of SRR9206082.asm1 (Gibbons-Lab/2021_microbiome_course_data), a genome-scale metabolic model of an organism or community that the file does not name. It holds 20 reactions and 25 genes.
The model file names no subsystems; reactions are grouped by the subsystem or pathway that their identifiers have in BiGG, VMH, KEGG or MetaCyc, so a group may be only a fragment of its pathway.

1. AADb
   Acetate + ATP <=> Acetyl-adenylate + Diphosphate  (cytosol)
   Genes: k141_1095_201

2. AADa
   Acetyl-adenylate + CoA <=> Acetyl-CoA + AMP  (cytosol)
   Genes: k141_1095_201

3. Acetaldehyde dehydrogenase (acetylating) (ACALD), EC 1.2.1.10
   Acetaldehyde + CoA + NAD+ <=> Acetyl-CoA + H+ + NADH  (cytosol)
   Genes: k141_1095_214

4. Phosphotransacetylase (PTAr), EC 2.3.1.8
   Acetyl-CoA + Phosphate <=> Acetyl phosphate + CoA  (cytosol)
   Genes: k141_840_8 or k141_862_11

5. Acetate kinase (ACKr), EC 2.7.2.1, 2.7.2.15
   Acetate + ATP <=> Acetyl phosphate + ADP  (cytosol)
   Genes: k141_862_10 or k141_997_103

6. Succinyl-CoA:acetate CoA transferase (SUCOAACTr), EC 2.8.3.18
   Acetate + Succinyl-CoA <=> Acetyl-CoA + Succinate  (cytosol)
   Genes: k141_492_11

7. 2-alpha-Hydroxyethylthiamine diphosphate lipoamide (ACLS_d)
   Hydroxy ethyl Thiamin diphosphate + Lipoamide <=> S-Acetyldihydrolipoamide + Thiamine diphosphate  (cytosol)
   Genes: k141_533_30

8. Acetyl-CoA synthetase (ACS), EC 6.2.1.1
   Acetate + ATP + CoA => Acetyl-CoA + AMP + Diphosphate  (cytosol)
   Genes: k141_1095_201

9. Aldose reductase (acetol) (ALR3)
   Acetol cytosol + H+ + NADPH => (S)-Propane-1,2-diol + NADP+  (cytosol)
   Genes: k141_514_128

10. D-Lactaldehyde NAD+ oxidoreductase (glutathione-formylating) (LALDO)
   Reduced glutathione + D-Lactaldehyde + NAD+ <=> H+ + (R)-S-Lactoylglutathione + NADH  (cytosol)

11. Lactate racemase (LacR), EC 5.1.2.1
   L-Lactate <=> D-Lactate  (cytosol)

12. D-lactate dehydrogenase (LDH_D), EC 1.1.1.28
   D-Lactate + NAD+ <=> H+ + NADH + Pyruvate  (cytosol)
   Genes: k141_1034_64 or k141_1041_106

13. Pyruvate formate lyase (PFL), EC 2.3.1.54
   CoA + Pyruvate => Acetyl-CoA + Formate  (cytosol)
   Genes: k141_399_17 or k141_932_144 or (k141_399_17 and k141_399_18) or (k141_932_144 and k141_932_145)

14. Pyruvate flavodoxin oxidoreductase (PFOR), EC 1.2.7.-, 1.2.7.1
   CoA + Flavodoxin (oxidized) - obsolete + H+ + Pyruvate => Acetyl-CoA + CO2 + Flavodoxin (reduced) - obsolete  (cytosol)
   Genes: (k141_1088_20 and k141_1284_3) or (k141_1284_3 and k141_533_31)

15. Pyruvate oxidase (PYROX_1)
   H+ + O2 + Phosphate + Pyruvate => Acetyl phosphate + CO2 + Hydrogen peroxide  (cytosol)
   Genes: k141_383_42

16. Sodium transport out via ABC system (NAabcO), EC 3.6.3.15, 3.6.3.7
   ATP [cytosol] + H2O [cytosol] + Sodium [cytosol] => ADP [cytosol] + H+ [cytosol] + Sodium [extracellular space] + Phosphate [cytosol]
   Genes: k141_404_90 or (k141_52_13 and k141_52_14)

17. Oxaloacetate decarboxylase (OAADC), EC 1.1.1.38, 1.1.1.40, 4.1.1.3
   H+ + Oxaloacetate => CO2 + Pyruvate  (cytosol)
   Genes: k141_840_8 or k141_996_30

18. Oxaloacetate decarboxylase sodium pump (OAADCS)
   H+ [cytosol] + 2 Sodium [cytosol] + Oxaloacetate [cytosol] => CO2 [cytosol] + 2 Sodium [periplasm] + Pyruvate [cytosol]
   Genes: k141_688_24 and k141_996_30

19. Alcohol dehydrogenase  reverse rxn  acetaldehyde   ethanol (ALCD2ir), EC 1.1.1.1, 1.1.1.71
   Acetaldehyde + H+ + NADH <=> Ethanol + NAD+  (cytosol)
   Genes: k141_1095_190 or k141_1095_214

20. Alcohol dehydrogenase (ethanol) (ALCD2x), EC 1.1.1.1, 1.1.1.71
   Ethanol + NAD+ <=> Acetaldehyde + H+ + NADH  (cytosol)
   Genes: k141_1095_190 or k141_1095_214

Genes: k141_1095_201, k141_1095_214, k141_862_10, k141_997_103, k141_533_30, k141_1095_190, k141_514_128, k141_1034_64, k141_1041_106, k141_404_90, k141_52_13, k141_52_14, k141_840_8, k141_996_30, k141_688_24, k141_399_17, k141_932_144, k141_399_18, k141_932_145, k141_1088_20, k141_1284_3, k141_533_31, k141_862_11, k141_383_42, k141_492_11